A KEGG organism pathway
Organism: Staphylococcus aureus subsp. aureus MRSA252 (MRSA) (Prokaryotes > Bacteria > Bacilli > Staphylococcus) (part 2 of 6)
Genes are placed on KEGG's reference pathway by orthology. The organism may not use every step.

Reaction sequence 10
8) Coproporphyrin III <=> Fe-coproporphyrin III. Fe-coproporphyrin III + 2 H+ <=> Coproporphyrin III + Fe2+ (R11329, EC 4.99.1.9). Catalysed by protoporphyrin/coproporphyrin ferrochelatase: hemH (SAR1924).
9) Fe-coproporphyrin III <=> Heme. Fe-coproporphyrin III + 2 Hydrogen peroxide <=> Heme + 2 CO2 + 4 H2O (R11522, EC 1.3.98.5). Catalysed by hydrogen peroxide-dependent heme synthase: SAR0593.

Reaction sequence 11
1) ADP <=> dADP. dADP + Thioredoxin disulfide + H2O <=> Thioredoxin + ADP (R02017, EC 1.17.4.1). Catalysed by ribonucleoside-diphosphate reductase alpha chain: rir1 (SAR0785); ribonucleoside-diphosphate reductase beta chain: rir2 (SAR0786).
2) dADP <=> dATP. ATP + dADP <=> ADP + dATP (R01137, EC 2.7.4.6). Catalysed by nucleoside-diphosphate kinase: ndk (SAR1478).
3) New starting compound: GDP <=> dGDP. dGDP + Thioredoxin disulfide + H2O <=> GDP + Thioredoxin (R02019, EC 1.17.4.1). Catalysed by ribonucleoside-diphosphate reductase alpha chain: rir1; ribonucleoside-diphosphate reductase beta chain: rir2.
4) dGDP <=> dGTP. ATP + dGDP <=> ADP + dGTP (R01857, EC 2.7.4.6). Catalysed by nucleoside-diphosphate kinase: ndk.
5) New starting compound: CDP <=> dCDP. dCDP + Thioredoxin disulfide + H2O <=> Thioredoxin + CDP (R02024, EC 1.17.4.1). Catalysed by ribonucleoside-diphosphate reductase alpha chain: rir1; ribonucleoside-diphosphate reductase beta chain: rir2.
6) dCDP <=> dCTP. ATP + dCDP <=> ADP + dCTP (R02326, EC 2.7.4.6). Catalysed by nucleoside-diphosphate kinase: ndk.
7) New starting compound: UDP <=> dUDP. dUDP + Thioredoxin disulfide + H2O <=> Thioredoxin + UDP (R02018, EC 1.17.4.1). Catalysed by ribonucleoside-diphosphate reductase alpha chain: rir1; ribonucleoside-diphosphate reductase beta chain: rir2.
8) dUDP <=> dUTP. ATP + dUDP <=> ADP + dUTP (R02331, EC 2.7.4.6). Catalysed by nucleoside-diphosphate kinase: ndk.

Reaction sequence 12
1) GTP <=> Formamidopyrimidine nucleoside triphosphate. GTP + H2O <=> Formamidopyrimidine nucleoside triphosphate (R00428, EC 3.5.4.16). Catalysed by GTP cyclohydrolase IB: SAR0570.
2) Formamidopyrimidine nucleoside triphosphate <=> 2,5-Diaminopyrimidine nucleoside triphosphate. Formamidopyrimidine nucleoside triphosphate + H2O <=> 2,5-Diaminopyrimidine nucleoside triphosphate + Formate (R05046, EC 3.5.4.16). Catalysed by GTP cyclohydrolase IB: SAR0570.
3) 2,5-Diaminopyrimidine nucleoside triphosphate <=> 2,5-Diamino-6-(5'-triphosphoryl-3',4'-trihydroxy-2'-oxopentyl)-amino-4-oxopyrimidine (R05048, EC 3.5.4.16). Catalysed by GTP cyclohydrolase IB: SAR0570.
4) 2,5-Diamino-6-(5'-triphosphoryl-3',4'-trihydroxy-2'-oxopentyl)-amino-4-oxopyrimidine <=> 7,8-Dihydroneopterin 3'-triphosphate. 7,8-Dihydroneopterin 3'-triphosphate + H2O <=> 2,5-Diamino-6-(5'-triphosphoryl-3',4'-trihydroxy-2'-oxopentyl)-amino-4-oxopyrimidine (R04639, EC 3.5.4.16). Catalysed by GTP cyclohydrolase IB: SAR0570.
5) 7,8-Dihydroneopterin 3'-triphosphate <=> 6-Carboxy-5,6,7,8-tetrahydropterin. 7,8-Dihydroneopterin 3'-triphosphate + H2O <=> 6-Carboxy-5,6,7,8-tetrahydropterin + Acetaldehyde + Triphosphate (R09959, EC 4.1.2.50). Catalysed by 6-pyruvoyltetrahydropterin/6-carboxytetrahydropterin synthase: SAR0764.
6) 6-Carboxy-5,6,7,8-tetrahydropterin <=> 7-Carboxy-7-carbaguanine. 6-Carboxy-5,6,7,8-tetrahydropterin <=> 7-Carboxy-7-carbaguanine + Ammonia (R10002, EC 4.3.99.3). Catalysed by 7-carboxy-7-deazaguanine synthase: SAR0763.
7) 7-Carboxy-7-carbaguanine <=> 7-Cyano-7-carbaguanine. 2 ATP + Ammonia + 7-Carboxy-7-carbaguanine <=> 2 AMP + 2 Diphosphate + 7-Cyano-7-carbaguanine (R09978, EC 6.3.4.20). Catalysed by 7-cyano-7-deazaguanine synthase: SAR0765.
8) 7-Cyano-7-carbaguanine <=> 7-Aminomethyl-7-carbaguanine. 7-Aminomethyl-7-carbaguanine + 2 NADP+ <=> 7-Cyano-7-carbaguanine + 2 NADPH + 2 H+ (R07605, EC 1.7.1.13). Catalysed by 7-cyano-7-deazaguanine reductase: SAR0782.

Reaction sequence 13
1) Phosphoenolpyruvate + D-Erythrose 4-phosphate <=> 2-Dehydro-3-deoxy-D-arabino-heptonate 7-phosphate. Phosphoenolpyruvate + D-Erythrose 4-phosphate + H2O <=> 2-Dehydro-3-deoxy-D-arabino-heptonate 7-phosphate + Orthophosphate (R01826, EC 2.5.1.54). Catalysed by 3-deoxy-7-phosphoheptulonate synthase / chorismate mutase: SAR1815.
2) 2-Dehydro-3-deoxy-D-arabino-heptonate 7-phosphate <=> 3-Dehydroquinate. 2-Dehydro-3-deoxy-D-arabino-heptonate 7-phosphate <=> 3-Dehydroquinate + Orthophosphate (R03083, EC 4.2.3.4). Catalysed by 3-dehydroquinate synthase: aroB (SAR1476).
3) 3-Dehydroquinate <=> 3-Dehydroshikimate. 3-Dehydroquinate <=> 3-Dehydroshikimate + H2O (R03084, EC 4.2.1.10). Catalysed by 3-dehydroquinate dehydratase I: SAR0860.
4) 3-Dehydroshikimate <=> Shikimate. Shikimate + NADP+ <=> 3-Dehydroshikimate + NADPH + H+ (R02413, EC 1.1.1.25). Catalysed by shikimate dehydrogenase: aroE (SAR1673).
5) Shikimate <=> Shikimate 3-phosphate. ATP + Shikimate <=> ADP + Shikimate 3-phosphate (R02412, EC 2.7.1.71). Catalysed by shikimate kinase: SAR1615.
6) Shikimate 3-phosphate <=> 5-O-(1-Carboxyvinyl)-3-phosphoshikimate. Phosphoenolpyruvate + Shikimate 3-phosphate <=> Orthophosphate + 5-O-(1-Carboxyvinyl)-3-phosphoshikimate (R03460, EC 2.5.1.19). Catalysed by 3-phosphoshikimate 1-carboxyvinyltransferase: aroA (SAR1475).
7) 5-O-(1-Carboxyvinyl)-3-phosphoshikimate <=> Chorismate. 5-O-(1-Carboxyvinyl)-3-phosphoshikimate <=> Chorismate + Orthophosphate (R01714, EC 4.2.3.5). Catalysed by chorismate synthase: aroC (SAR1477).

Reaction sequence 14
1) L-Serine <=> O-Phospho-L-serine. ATP + L-Serine <=> ADP + O-Phospho-L-serine (R12344, EC 2.7.1.225). Catalysed by L-serine kinase (ATP) / ParB family transcriptional regulator, heme-responsive regulator: SAR0127.
2) O-Phospho-L-serine <=> N-[(2S)-2-Amino-2-carboxyethyl]-L-glutamate. O-Phospho-L-serine + L-Glutamate <=> N-[(2S)-2-Amino-2-carboxyethyl]-L-glutamate + Orthophosphate (R11705, EC 2.5.1.140). Catalysed by N-(2-amino-2-carboxyethyl)-L-glutamate synthase: SAR0119.
3) N-[(2S)-2-Amino-2-carboxyethyl]-L-glutamate <=> L-2,3-Diaminopropanoate. N-[(2S)-2-Amino-2-carboxyethyl]-L-glutamate + NAD+ + H2O <=> 2-Oxoglutarate + L-2,3-Diaminopropanoate + NADH + H+ (R11655, EC 1.5.1.51). Catalysed by N-[(2S)-2-amino-2-carboxyethyl]-L-glutamate dehydrogenase: SAR0120.
4) L-2,3-Diaminopropanoate + Citrate <=> 2-[(L-Alanin-3-ylcarbamoyl)methyl]-2-hydroxybutanedioate. ATP + L-2,3-Diaminopropanoate + Citrate <=> AMP + Diphosphate + 2-[(L-Alanin-3-ylcarbamoyl)methyl]-2-hydroxybutanedioate (R12308, EC 6.3.2.54). Catalysed by L-2,3-diaminopropanoate---citrate ligase: SAR0123.
5) 2-[(L-Alanin-3-ylcarbamoyl)methyl]-2-hydroxybutanedioate <=> 2-[(2-Aminoethylcarbamoyl)methyl]-2-hydroxybutanedioate. 2-[(L-Alanin-3-ylcarbamoyl)methyl]-2-hydroxybutanedioate <=> 2-[(2-Aminoethylcarbamoyl)methyl]-2-hydroxybutanedioate + CO2 (R12309, EC 4.1.1.117). Catalysed by 2-[(L-alanin-3-ylcarbamoyl)methyl]-2-hydroxybutanedioate decarboxylase: SAR0126.
6) 2-[(2-Aminoethylcarbamoyl)methyl]-2-hydroxybutanedioate <=> 2-[(L-Alanin-3-ylcarbamoyl)methyl]-3-(2-aminoethylcarbamoyl)-2-hydroxypropanoate. ATP + 2-[(2-Aminoethylcarbamoyl)methyl]-2-hydroxybutanedioate + L-2,3-Diaminopropanoate <=> AMP + Diphosphate + 2-[(L-Alanin-3-ylcarbamoyl)methyl]-3-(2-aminoethylcarbamoyl)-2-hydroxypropanoate (R12311, EC 6.3.2.55). Catalysed by 2-[(L-alanin-3-ylcarbamoyl)methyl]-3-(2-aminoethylcarbamoyl)-2-hydroxypropanoate/diaminobutyryl-citryl-ethanolamine synthase: SAR0124.
7) 2-[(L-Alanin-3-ylcarbamoyl)methyl]-3-(2-aminoethylcarbamoyl)-2-hydroxypropanoate <=> Staphyloferrin B. ATP + 2-[(L-Alanin-3-ylcarbamoyl)methyl]-3-(2-aminoethylcarbamoyl)-2-hydroxypropanoate + 2-Oxoglutarate <=> AMP + Diphosphate + Staphyloferrin B (R12312, EC 6.3.2.56). Catalysed by staphyloferrin B/achromobactin synthase: SAR0121.

Reaction sequence 15
1) D-Fructose 6-phosphate <=> D-Glucosamine 6-phosphate. L-Glutamine + D-Fructose 6-phosphate <=> L-Glutamate + D-Glucosamine 6-phosphate (R00768, EC 2.6.1.16). Catalysed by glutamine---fructose-6-phosphate transaminase (isomerizing): glmS (SAR2242).
2) D-Glucosamine 6-phosphate <=> alpha-D-Glucosamine 1-phosphate. alpha-D-Glucosamine 1-phosphate <=> D-Glucosamine 6-phosphate (R02060, EC 5.4.2.10). Catalysed by phosphoglucosamine mutase: SAR2252.
3) alpha-D-Glucosamine 1-phosphate <=> N-Acetyl-alpha-D-glucosamine 1-phosphate. Acetyl-CoA + alpha-D-Glucosamine 1-phosphate <=> CoA + N-Acetyl-alpha-D-glucosamine 1-phosphate (R05332, EC 2.3.1.157). Catalysed by bifunctional UDP-N-acetylglucosamine pyrophosphorylase / glucosamine-1-phosphate N-acetyltransferase: gcaD (SAR0500).
4) N-Acetyl-alpha-D-glucosamine 1-phosphate <=> UDP-N-acetyl-alpha-D-glucosamine. UTP + N-Acetyl-alpha-D-glucosamine 1-phosphate <=> Diphosphate + UDP-N-acetyl-alpha-D-glucosamine (R00416, EC 2.7.7.23). Catalysed by bifunctional UDP-N-acetylglucosamine pyrophosphorylase / glucosamine-1-phosphate N-acetyltransferase: gcaD.
5) UDP-N-acetyl-alpha-D-glucosamine <=> UDP-N-acetyl-3-(1-carboxyvinyl)-D-glucosamine. Phosphoenolpyruvate + UDP-N-acetyl-alpha-D-glucosamine <=> UDP-N-acetyl-3-(1-carboxyvinyl)-D-glucosamine + Orthophosphate (R00660, EC 2.5.1.7). Catalysed by UDP-N-acetylglucosamine 1-carboxyvinyltransferase: murA1 (SAR2188), murA2 (SAR2212).
6) UDP-N-acetyl-3-(1-carboxyvinyl)-D-glucosamine <=> UDP-N-acetylmuramate. UDP-N-acetylmuramate + NAD+ <=> UDP-N-acetyl-3-(1-carboxyvinyl)-D-glucosamine + NADH + H+ (R03191, EC 1.3.1.98). Catalysed by UDP-N-acetylmuramate dehydrogenase: murB (SAR0792). Alternatively: UDP-N-acetylmuramate + NADP+ <=> UDP-N-acetyl-3-(1-carboxyvinyl)-D-glucosamine + NADPH + H+ (R03192, EC 1.3.1.98). Catalysed by UDP-N-acetylmuramate dehydrogenase: murB.

Reaction sequence 16
1) UDP <=> dUDP. Reaction R02018 (rir1, rir2), as in step 7 of reaction sequence 11.
2) dUDP <=> dUTP. Reaction R02331 (ndk), as in step 8 of reaction sequence 11.
3) dUTP <=> dUMP. dUTP + H2O <=> dUMP + Diphosphate (R02100, EC 3.6.1.23). Catalysed by dUTP diphosphatase: SAR2072.
4) dUMP <=> dTMP. dUMP + 5,10-Methylenetetrahydrofolate <=> Dihydrofolate + dTMP (R02101, EC 2.1.1.45). Catalysed by thymidylate synthase: thyA (SAR1440).
5) dTMP <=> dTDP. ATP + dTMP <=> ADP + dTDP (R02094, EC 2.7.4.9). Catalysed by dTMP kinase: tmk (SAR0483).
6) dTDP <=> dTTP. ATP + dTDP <=> ADP + dTTP (R02093, EC 2.7.4.6). Catalysed by nucleoside-diphosphate kinase: ndk.

Reaction sequence 17
1) IMP <=> Xanthosine 5'-phosphate. IMP + NAD+ + H2O <=> Xanthosine 5'-phosphate + NADH + H+ (R01130, EC 1.1.1.205). Catalysed by IMP dehydrogenase: guaB (SAR0408).
2) Xanthosine 5'-phosphate <=> GMP. ATP + Xanthosine 5'-phosphate + Ammonia <=> AMP + Diphosphate + GMP (R01230, EC 6.3.5.2). Catalysed by GMP synthase (glutamine-hydrolysing): guaA (SAR0409). Alternatively: ATP + Xanthosine 5'-phosphate + L-Glutamine + H2O <=> AMP + Diphosphate + GMP + L-Glutamate (R01231, EC 6.3.5.2). Catalysed by GMP synthase (glutamine-hydrolysing): guaA.
3) GMP <=> GDP. ATP + GMP <=> ADP + GDP (R00332, EC 2.7.4.8). Catalysed by guanylate kinase: SAR1185.
4) GDP <=> GTP. ATP + GDP <=> ADP + GTP (R00330, EC 2.7.4.6). Catalysed by nucleoside-diphosphate kinase: ndk.

Reaction sequence 18
1) UMP <=> UDP. ATP + UMP <=> ADP + UDP (R00158, EC 2.7.4.22). Catalysed by uridylate kinase: pyrH (SAR1234).
2) UDP <=> UTP. ATP + UDP <=> ADP + UTP (R00156, EC 2.7.4.6). Catalysed by nucleoside-diphosphate kinase: ndk.
3) UTP <=> CTP. ATP + UTP + Ammonia <=> ADP + Orthophosphate + CTP (R00571, EC 6.3.4.2). Catalysed by CTP synthase: pyrG (SAR2215). Alternatively: ATP + UTP + L-Glutamine + H2O <=> ADP + Orthophosphate + CTP + L-Glutamate (R00573, EC 6.3.4.2). Catalysed by CTP synthase: pyrG.
4) CTP <=> CDP. ATP + CDP <=> ADP + CTP (R00570, EC 2.7.4.6). Catalysed by nucleoside-diphosphate kinase: ndk.

Reaction sequence 19
1) L-Valine <=> 3-Methyl-2-oxobutanoic acid. L-Valine + 2-Oxoglutarate <=> 3-Methyl-2-oxobutanoic acid + L-Glutamate (R01214, EC 2.6.1.42). Catalysed by branched-chain amino acid aminotransferase: SAR0559.
2) 3-Methyl-2-oxobutanoic acid <=> 2-Dehydropantoate. 5,10-Methylenetetrahydrofolate + 3-Methyl-2-oxobutanoic acid + H2O <=> Tetrahydrofolate + 2-Dehydropantoate (R01226, EC 2.1.2.11). Catalysed by 3-methyl-2-oxobutanoate hydroxymethyltransferase: panB (SAR2677).
3) 2-Dehydropantoate <=> (R)-Pantoate. (R)-Pantoate + NADP+ <=> 2-Dehydropantoate + NADPH + H+ (R02472, EC 1.1.1.169). Catalysed by 2-dehydropantoate 2-reductase: SAR2533, SAR2678.
4) New starting compound: L-Aspartate <=> beta-Alanine. L-Aspartate <=> beta-Alanine + CO2 (R00489, EC 4.1.1.11). Catalysed by aspartate 1-decarboxylase: panD (SAR2675).
5) (R)-Pantoate + beta-Alanine <=> Pantothenate. ATP + (R)-Pantoate + beta-Alanine <=> AMP + Diphosphate + Pantothenate (R02473, EC 6.3.2.1). Catalysed by pantoate--beta-alanine ligase: panC (SAR2676).

Reaction sequence 20
1) Pantothenate <=> D-4'-Phosphopantothenate. ATP + Pantothenate <=> ADP + D-4'-Phosphopantothenate (R03018, EC 2.7.1.33). Catalysed by type II pantothenate kinase: SAR2218.
2) D-4'-Phosphopantothenate <=> (R)-4'-Phosphopantothenoyl-L-cysteine. CTP + D-4'-Phosphopantothenate + L-Cysteine <=> CMP + Diphosphate + (R)-4'-Phosphopantothenoyl-L-cysteine (R04231, EC 6.3.2.5). Catalysed by phosphopantothenoylcysteine decarboxylase / phosphopantothenate---cysteine ligase: SAR1187.
3) (R)-4'-Phosphopantothenoyl-L-cysteine <=> Pantetheine 4'-phosphate. (R)-4'-Phosphopantothenoyl-L-cysteine <=> Pantetheine 4'-phosphate + CO2 (R03269, EC 4.1.1.36). Catalysed by phosphopantothenoylcysteine decarboxylase / phosphopantothenate---cysteine ligase: SAR1187.
4) Pantetheine 4'-phosphate <=> Dephospho-CoA. ATP + Pantetheine 4'-phosphate <=> Diphosphate + Dephospho-CoA (R03035, EC 2.7.7.3). Catalysed by pantetheine-phosphate adenylyltransferase: coaD (SAR1098).
5) Dephospho-CoA <=> CoA. ATP + Dephospho-CoA <=> ADP + CoA (R00130, EC 2.7.1.24). Catalysed by dephospho-CoA kinase: coaE (SAR1767).

Reaction sequence 21
1) Pimeloyl-[acyl-carrier protein] <=> 8-Amino-7-oxononanoate. Pimeloyl-[acyl-carrier protein] + L-Alanine <=> 8-Amino-7-oxononanoate + Acyl-carrier protein + CO2 (R10124, EC 2.3.1.47). Catalysed by 8-amino-7-oxononanoate synthase: SAR2514.
2) New starting compound: Pimeloyl-CoA <=> 8-Amino-7-oxononanoate. Pimeloyl-CoA + L-Alanine <=> 8-Amino-7-oxononanoate + CoA + CO2 (R03210, EC 2.3.1.47). Catalysed by 8-amino-7-oxononanoate synthase: SAR2514.
3) 8-Amino-7-oxononanoate <=> 7,8-Diaminononanoate. S-Adenosyl-L-methionine + 8-Amino-7-oxononanoate <=> S-Adenosyl-4-methylthio-2-oxobutanoate + 7,8-Diaminononanoate (R03231, EC 2.6.1.62). Catalysed by adenosylmethionine---8-amino-7-oxononanoate aminotransferase: bioA (SAR2516).
4) 7,8-Diaminononanoate <=> Dethiobiotin. ATP + 7,8-Diaminononanoate + CO2 <=> ADP + Orthophosphate + Dethiobiotin (R03182, EC 6.3.3.3). Catalysed by dethiobiotin synthetase: SAR2517.
5) Dethiobiotin <=> Biotin. Dethiobiotin + Sulfur donor + 2 S-Adenosyl-L-methionine + 2 e- + 2 H+ <=> Biotin + 2 L-Methionine + 2 5'-Deoxyadenosine (R01078, EC 2.8.1.6). Catalysed by biotin synthase: bioB (SAR2515).

Reaction sequence 22
1) GTP <=> (8S)-3',8-Cyclo-7,8-dihydroguanosine 5'-triphosphate. GTP + S-Adenosyl-L-methionine + Reduced acceptor <=> (8S)-3',8-Cyclo-7,8-dihydroguanosine 5'-triphosphate + 5'-Deoxyadenosine + L-Methionine + Acceptor (R09394, EC 4.1.99.22). Catalysed by GTP 3',8-cyclase: moaA (SAR2352).
2) (8S)-3',8-Cyclo-7,8-dihydroguanosine 5'-triphosphate <=> Precursor Z. (8S)-3',8-Cyclo-7,8-dihydroguanosine 5'-triphosphate + H2O <=> Precursor Z + Diphosphate (R11372, EC 4.6.1.17). Catalysed by cyclic pyranopterin monophosphate synthase: moaC (SAR2358).
3) Precursor Z <=> Molybdopterin. Precursor Z + 2 Thiocarboxy-[sulfur-carrier protein] <=> Molybdopterin + 2 Sulfur-carrier protein (R09395, EC 2.8.1.12). Catalysed by molybdopterin synthase catalytic subunit: moaE (SAR2355).
4) Molybdopterin <=> Adenylated molybdopterin. ATP + Molybdopterin <=> Diphosphate + Adenylated molybdopterin (R09726, EC 2.7.7.75). Catalysed by molybdopterin adenylyltransferase: moaB (SAR2359).
5) Adenylated molybdopterin <=> Molybdoenzyme molybdenum cofactor. Adenylated molybdopterin + Molybdate <=> Molybdoenzyme molybdenum cofactor + AMP + H2O (R09735, EC 2.10.1.1). Catalysed by molybdopterin molybdotransferase: moeA (SAR2357).

Reaction sequence 23
1) IMP <=> N6-(1,2-Dicarboxyethyl)-AMP. GTP + IMP + L-Aspartate <=> GDP + Orthophosphate + N6-(1,2-Dicarboxyethyl)-AMP (R01135, EC 6.3.4.4). Catalysed by adenylosuccinate synthase: purA (SAR0017).
2) N6-(1,2-Dicarboxyethyl)-AMP <=> AMP. N6-(1,2-Dicarboxyethyl)-AMP <=> Fumarate + AMP (R01083, EC 4.3.2.2). Catalysed by adenylosuccinate lyase: purB.
3) AMP <=> ADP. ATP + AMP <=> 2 ADP (R00127, EC 2.7.4.3). Catalysed by adenylate kinase: adk (SAR2314).
4) ADP <=> ATP. ATP + NDP <=> ADP + Nucleoside triphosphate (R00331, EC 2.7.4.6). Catalysed by nucleoside-diphosphate kinase: ndk.

Reaction sequence 24
1) Tetrahydrofolate <=> 5,10-Methylenetetrahydrofolate. 5,10-Methylenetetrahydrofolate + Glycine + H2O <=> Tetrahydrofolate + L-Serine (R00945, EC 2.1.2.1). Catalysed by glycine hydroxymethyltransferase: glyA (SAR2201).
2) 5,10-Methylenetetrahydrofolate <=> 5,10-Methenyltetrahydrofolate. 5,10-Methylenetetrahydrofolate + NADP+ <=> 5,10-Methenyltetrahydrofolate + NADPH (R01220, EC 1.5.1.5). Catalysed by methylenetetrahydrofolate dehydrogenase (NADP+) / methenyltetrahydrofolate cyclohydrolase: folD (SAR1037).
3) 5,10-Methenyltetrahydrofolate <=> 10-Formyltetrahydrofolate. 5,10-Methenyltetrahydrofolate + H2O <=> 10-Formyltetrahydrofolate + H+ (R01655, EC 3.5.4.9). Catalysed by methylenetetrahydrofolate dehydrogenase (NADP+) / methenyltetrahydrofolate cyclohydrolase: folD.
4) 10-Formyltetrahydrofolate <=> Tetrahydrofolate. Tetrahydrofolate + Formate + ATP <=> ADP + Orthophosphate + 10-Formyltetrahydrofolate (R00943, EC 6.3.4.3). Catalysed by formate--tetrahydrofolate ligase: fhs (SAR1810).

Reaction sequence 25
1) D-Ribulose 5-phosphate + Formaldehyde <=> D-arabino-Hex-3-ulose 6-phosphate (R05338, EC 4.1.2.43). Catalysed by 3-hexulose-6-phosphate synthase: SAR0574.
2) D-arabino-Hex-3-ulose 6-phosphate <=> D-Fructose 6-phosphate (R05339, EC 5.3.1.27). Catalysed by 6-phospho-3-hexuloisomerase: SAR0575.
3) D-Fructose 6-phosphate <=> D-Fructose 1,6-bisphosphate. Reaction R00756 (pfkA), as in step 3 of reaction sequence 5.
4) D-Fructose 1,6-bisphosphate <=> D-Glyceraldehyde 3-phosphate. Reaction R01068 (fda, SAR2213), as in step 4 of reaction sequence 5.

Reaction sequence 26 (genes listed for only part of it)
1) L-Histidine <=> Urocanate. L-Histidine <=> Urocanate + Ammonia (R01168, EC 4.3.1.3). Catalysed by histidine ammonia-lyase: hutH (SAR0008).
2) Urocanate <=> 4-Imidazolone-5-propanoate. 4-Imidazolone-5-propanoate <=> Urocanate + H2O (R02914, EC 4.2.1.49). Catalysed by urocanate hydratase: hutU (SAR2417).
3) 4-Imidazolone-5-propanoate <=> N-Formimino-L-glutamate. 4-Imidazolone-5-propanoate + H2O <=> N-Formimino-L-glutamate (R02288, EC 3.5.2.7). Catalysed by imidazolonepropionase: hutI (SAR2416).
4) N-Formimino-L-glutamate <=> N-Formyl-L-glutamate. Reaction R02286. No gene is listed for this step.
5) N-Formyl-L-glutamate <=> L-Glutamate. Reaction R00525. No gene is listed for this step.
- Alternative to steps 4-5: N-Formimino-L-glutamate <=> L-Glutamate. N-Formimino-L-glutamate + H2O <=> L-Glutamate + Formamide (R02285, EC 3.5.3.8). Catalysed by formiminoglutamase: SAR2420.

Reaction sequence 27
1) Glycine + Lipoylprotein <=> [Protein]-S8-aminomethyldihydrolipoyllysine + CO2 (R03425, EC 1.4.4.2). Catalysed by glycine cleavage system P protein (glycine dehydrogenase) subunit 1: SAR1613; glycine cleavage system P protein (glycine dehydrogenase) subunit 2: SAR1612.
2) [Protein]-S8-aminomethyldihydrolipoyllysine + Tetrahydrofolate <=> Dihydrolipoylprotein + 5,10-Methylenetetrahydrofolate + Ammonia (R04125, EC 2.1.2.10). Catalysed by glycine cleavage system T protein (aminomethyltransferase): gcvT (SAR1614).
3) Dihydrolipoylprotein <=> Lipoylprotein. Dihydrolipoylprotein + NAD+ <=> Lipoylprotein + NADH + H+ (R03815, EC 1.8.1.4). Catalysed by dihydrolipoyl dehydrogenase: pdhD, bfmBC.
4) From the substrate of step 2: Glycine + Tetrahydrofolate <=> Ammonia + 5,10-Methylenetetrahydrofolate. Glycine + Tetrahydrofolate + NAD+ <=> 5,10-Methylenetetrahydrofolate + Ammonia + CO2 + NADH + H+ (R01221, EC 1.4.1.27). Catalysed by glycine cleavage system P protein (glycine dehydrogenase) subunit 1: SAR1613; glycine cleavage system P protein (glycine dehydrogenase) subunit 2: SAR1612; dihydrolipoyl dehydrogenase: pdhD, bfmBC; glycine cleavage system T protein (aminomethyltransferase): gcvT; glycine cleavage system H protein: gcvH (SAR0864).

Reaction sequence 28
1) 3-Methyl-2-oxobutanoic acid + Acetyl-CoA <=> alpha-Isopropylmalate. alpha-Isopropylmalate + CoA <=> Acetyl-CoA + 3-Methyl-2-oxobutanoic acid + H2O (R01213, EC 2.3.3.13). Catalysed by 2-isopropylmalate synthase: SAR0940, leuA (SAR2144).
2) alpha-Isopropylmalate => (2R,3S)-3-Isopropylmalate. alpha-Isopropylmalate <=> 2-Isopropylmaleate + H2O (R03968, EC 4.2.1.33). Catalysed by 3-isopropylmalate/(R)-2-methylmalate dehydratase large subunit: leuC (SAR2146); 3-isopropylmalate/(R)-2-methylmalate dehydratase small subunit: leuD (SAR2147). Then: (2R,3S)-3-Isopropylmalate <=> 2-Isopropylmaleate + H2O (R04001, EC 4.2.1.33). Catalysed by 3-isopropylmalate/(R)-2-methylmalate dehydratase large subunit: leuC; 3-isopropylmalate/(R)-2-methylmalate dehydratase small subunit: leuD.
3) (2R,3S)-3-Isopropylmalate <=> 4-Methyl-2-oxopentanoate. (2R,3S)-3-Isopropylmalate + NAD+ <=> (2S)-2-Isopropyl-3-oxosuccinate + NADH + H+ (R04426, EC 1.1.1.85). Catalysed by 3-isopropylmalate dehydrogenase: leuB (SAR2145). Then: 4-Methyl-2-oxopentanoate + CO2 <=> (2S)-2-Isopropyl-3-oxosuccinate (R01652). Non-enzymatic.

Reaction sequence 29 (genes listed for only part of it)
1) Acetyl-CoA <=> Malonyl-CoA. ATP + Acetyl-CoA + HCO3- <=> ADP + Orthophosphate + Malonyl-CoA (R00742, EC 6.4.1.2). Catalysed by acetyl-CoA carboxylase, biotin carboxylase subunit: accC (SAR1604), SAR1685; acetyl-CoA carboxylase carboxyl transferase subunit alpha: accA (SAR1778); acetyl-CoA carboxylase carboxyl transferase subunit beta: accD (SAR1779); acetyl-CoA carboxylase biotin carboxyl carrier protein: accB (SAR1605), SAR1686.
2) Malonyl-CoA <=> Malonyl-[acyl-carrier protein]. Malonyl-CoA + Acyl-carrier protein <=> CoA + Malonyl-[acyl-carrier protein] (R01626, EC 2.3.1.39). Catalysed by [acyl-carrier-protein] S-malonyltransferase: fabD (SAR1206).
3) From the substrate of step 1: Acetyl-CoA <=> Acetyl-[acyl-carrier protein]. Reaction R01624. No gene is listed for this step.
4) Acetyl-[acyl-carrier protein] + Malonyl-[acyl-carrier protein] <=> Acetoacetyl-[acp]. Reaction R04355 (fabF), as in step 1 of reaction sequence 1.
- Alternative to steps 3-4: Acetyl-CoA + Malonyl-[acyl-carrier protein] <=> Acetoacetyl-[acp]. Acetyl-CoA + Malonyl-[acyl-carrier protein] <=> Acetoacetyl-[acp] + CoA + CO2 (R10707, EC 2.3.1.180). Catalysed by 3-oxoacyl-[acyl-carrier-protein] synthase III: fabH (SAR0946).

Reaction sequence 30
1) UDP-N-acetyl-alpha-D-glucosamine <=> UDP-2-acetamido-2,6-dideoxy-beta-L-arabino-hexos-4-ulose. UDP-N-acetyl-alpha-D-glucosamine <=> UDP-2-acetamido-2,6-dideoxy-beta-L-arabino-hexos-4-ulose + H2O (R09697, EC 4.2.1.115). Catalysed by UDP-N-acetylglucosamine 4,6-dehydratase: capE (SAR0155).
2) UDP-2-acetamido-2,6-dideoxy-beta-L-arabino-hexos-4-ulose <=> UDP-2-acetamido-2,6-dideoxy-beta-L-lyxo-4-hexulose (R12553, EC 1.1.1.367). Catalysed by UDP-2-acetamido-2,6-beta-L-arabino-hexul-4-ose reductase: capF (SAR0156).
3) UDP-2-acetamido-2,6-dideoxy-beta-L-lyxo-4-hexulose <=> UDP-2-acetamido-2,6-dideoxy-beta-L-talose. UDP-2-acetamido-2,6-dideoxy-beta-L-lyxo-4-hexulose + NADPH + H+ <=> UDP-2-acetamido-2,6-dideoxy-beta-L-talose + NADP+ (R12552, EC 1.1.1.367). Catalysed by UDP-2-acetamido-2,6-beta-L-arabino-hexul-4-ose reductase: capF.
4) UDP-2-acetamido-2,6-dideoxy-beta-L-talose <=> UDP-N-acetyl-beta-L-fucosamine (R10676, EC 5.1.3.28). Catalysed by UDP-N-acetyl-L-fucosamine synthase: capG (SAR0157).

Reaction sequence 31
1) L-Ornithine <=> L-Glutamate 5-semialdehyde. L-Ornithine + 2-Oxoglutarate <=> L-Glutamate 5-semialdehyde + L-Glutamate (R00667, EC 2.6.1.13). Catalysed by ornithine--oxo-acid transaminase: SAR0186, rocD (SAR0919).
2) L-Glutamate 5-semialdehyde <=> (S)-1-Pyrroline-5-carboxylate. L-Glutamate 5-semialdehyde <=> (S)-1-Pyrroline-5-carboxylate + H2O (R03314). Non-enzymatic.
3) (S)-1-Pyrroline-5-carboxylate <=> L-Proline. L-Proline + NAD+ <=> (S)-1-Pyrroline-5-carboxylate + NADH + H+ (R01248, EC 1.5.1.2). Catalysed by pyrroline-5-carboxylate reductase: SAR1579. Alternatively: L-Proline + NADP+ <=> (S)-1-Pyrroline-5-carboxylate + NADPH + H+ (R01251, EC 1.5.1.2). Catalysed by pyrroline-5-carboxylate reductase: SAR1579.
4) L-Proline <=> (S)-1-Pyrroline-5-carboxylate. L-Proline + Quinone <=> (S)-1-Pyrroline-5-carboxylate + Hydroquinone (R01253, EC 1.5.5.2). Catalysed by proline dehydrogenase: SAR1849.

Reaction sequence 32
1) 5-(2-Hydroxyethyl)-4-methylthiazole <=> 4-Methyl-5-(2-phosphooxyethyl)thiazole. ATP + 5-(2-Hydroxyethyl)-4-methylthiazole <=> ADP + 4-Methyl-5-(2-phosphooxyethyl)thiazole (R04448, EC 2.7.1.50). Catalysed by hydroxyethylthiazole kinase: thiM (SAR2181).
2) New starting compound: 4-Amino-5-hydroxymethyl-2-methylpyrimidine <=> 4-Amino-2-methyl-5-(phosphooxymethyl)pyrimidine. ATP + 4-Amino-5-hydroxymethyl-2-methylpyrimidine <=> ADP + 4-Amino-2-methyl-5-(phosphooxymethyl)pyrimidine (R03471, EC 2.7.1.49). Catalysed by hydroxymethylpyrimidine/phosphomethylpyrimidine kinase: thiD (SAR2182).
3) 4-Amino-2-methyl-5-(phosphooxymethyl)pyrimidine <=> 4-Amino-5-hydroxymethyl-2-methylpyrimidine diphosphate. ATP + 4-Amino-2-methyl-5-(phosphooxymethyl)pyrimidine <=> ADP + 4-Amino-5-hydroxymethyl-2-methylpyrimidine diphosphate (R04509, EC 2.7.4.7). Catalysed by hydroxymethylpyrimidine/phosphomethylpyrimidine kinase: thiD.
4) 4-Amino-5-hydroxymethyl-2-methylpyrimidine diphosphate + 4-Methyl-5-(2-phosphooxyethyl)thiazole <=> Thiamin monophosphate. 4-Amino-5-hydroxymethyl-2-methylpyrimidine diphosphate + 4-Methyl-5-(2-phosphooxyethyl)thiazole <=> Diphosphate + Thiamin monophosphate (R03223, EC 2.5.1.3). Catalysed by thiamine-phosphate pyrophosphorylase: thiE (SAR2180).

Reaction sequence 33
1) Dimethylallyl diphosphate + Isopentenyl diphosphate <=> Geranyl diphosphate. Dimethylallyl diphosphate + Isopentenyl diphosphate <=> Diphosphate + Geranyl diphosphate (R01658, EC 2.5.1.1). Catalysed by geranylgeranyl diphosphate synthase, type II: SAR1599.
2) Geranyl diphosphate + Isopentenyl diphosphate <=> trans,trans-Farnesyl diphosphate. Geranyl diphosphate + Isopentenyl diphosphate <=> Diphosphate + trans,trans-Farnesyl diphosphate (R02003, EC 2.5.1.10). Catalysed by geranylgeranyl diphosphate synthase, type II: SAR1599.
3) trans,trans-Farnesyl diphosphate + Isopentenyl diphosphate <=> Geranylgeranyl diphosphate. trans,trans-Farnesyl diphosphate + Isopentenyl diphosphate <=> Diphosphate + Geranylgeranyl diphosphate (R02061, EC 2.5.1.29). Catalysed by geranylgeranyl diphosphate synthase, type II: SAR1599.

Reaction sequence 34
1) alpha-D-Glucose <=> alpha-D-Glucose 6-phosphate. Reaction R01786 (glkA), as in step 1 of reaction sequence 5.
2) alpha-D-Glucose 6-phosphate <=> D-Glucose 1-phosphate. D-Glucose 1-phosphate <=> alpha-D-Glucose 6-phosphate (R00959, EC 5.4.2.2). Catalysed by phosphoglucomutase: SAR2576.
3) D-Glucose 1-phosphate <=> UDP-glucose. UTP + D-Glucose 1-phosphate <=> Diphosphate + UDP-glucose (R00289, EC 2.7.7.9). Catalysed by UTP--glucose-1-phosphate uridylyltransferase: gtaB (SAR2579).

Reaction sequence 35
1) Choline <=> Betaine aldehyde. Choline + Acceptor <=> Betaine aldehyde + Reduced acceptor (R01025, EC 1.1.99.1). Catalysed by choline dehydrogenase: cudB (SAR2690).
2) Betaine aldehyde <=> Betaine. Betaine aldehyde + NAD+ + H2O <=> Betaine + NADH + 2 H+ (R02565, EC 1.2.1.8). Catalysed by betaine-aldehyde dehydrogenase: cudA (SAR2691). Alternatively: Betaine aldehyde + NADP+ + H2O <=> Betaine + NADPH + 2 H+ (R02566, EC 1.2.1.8). Catalysed by betaine-aldehyde dehydrogenase: cudA.

Reaction sequence 36
1) Pyruvate + Thiamin diphosphate => 2-(alpha-Hydroxyethyl)thiamine diphosphate. Pyruvate + Thiamin diphosphate <=> 2-(alpha-Hydroxyethyl)thiamine diphosphate + CO2 (R00014, EC 1.2.4.1, 2.2.1.6). Catalysed by pyruvate dehydrogenase E1 component subunit alpha: pdhA (SAR1067); pyruvate dehydrogenase E1 component subunit beta: pdhB (SAR1068); acetolactate synthase I/II/III large subunit: ilvB (SAR2141), SAR2297.
2) 2-(alpha-Hydroxyethyl)thiamine diphosphate + Enzyme N6-(lipoyl)lysine <=> [Dihydrolipoyllysine-residue acetyltransferase] S-acetyldihydrolipoyllysine + Thiamin diphosphate (R03270, EC 1.2.4.1). Catalysed by pyruvate dehydrogenase E1 component subunit alpha: pdhA; pyruvate dehydrogenase E1 component subunit beta: pdhB.
3) [Dihydrolipoyllysine-residue acetyltransferase] S-acetyldihydrolipoyllysine => Acetyl-CoA + Enzyme N6-(dihydrolipoyl)lysine. Acetyl-CoA + Enzyme N6-(dihydrolipoyl)lysine <=> CoA + [Dihydrolipoyllysine-residue acetyltransferase] S-acetyldihydrolipoyllysine (R02569, EC 2.3.1.12). Catalysed by pyruvate dehydrogenase E2 component (dihydrolipoyllysine-residue acetyltransferase): pdhC (SAR1069).
- Alternative to steps 1-3: Pyruvate <=> Acetyl-CoA. Pyruvate + CoA + NAD+ <=> Acetyl-CoA + CO2 + NADH + H+ (R00209, EC 1.2.1.104). Catalysed by pyruvate dehydrogenase E1 component subunit alpha: pdhA; pyruvate dehydrogenase E1 component subunit beta: pdhB; dihydrolipoyl dehydrogenase: pdhD, bfmBC; pyruvate dehydrogenase E2 component (dihydrolipoyllysine-residue acetyltransferase): pdhC. Alternatively: 2 Reduced ferredoxin + Acetyl-CoA + CO2 + 2 H+ <=> 2 Oxidized ferredoxin + Pyruvate + CoA (R01196, EC 1.2.7.11). Catalysed by 2-oxoglutarate/2-oxoacid ferredoxin oxidoreductase subunit alpha: SAR1265; 2-oxoglutarate/2-oxoacid ferredoxin oxidoreductase subunit beta: SAR1266.
4) Enzyme N6-(dihydrolipoyl)lysine <=> Enzyme N6-(lipoyl)lysine. Reaction R07618 (pdhD, bfmBC), as in step 6 of reaction sequence 2.

Name of this pathway: Metabolic pathways - Staphylococcus aureus subsp. aureus MRSA252 (MRSA)
KEGG pathway sar01100
